Porphyrin and chlorophyll metabolism in Gardnerella vaginalis
Subsystem of 2702.331 (emmamglass/bacterialvaginosis_interactions), a genome-scale metabolic model of Gardnerella vaginalis. It holds 9 reactions and 11 genes.
The model file names no subsystems; reactions are grouped by the subsystem or pathway that their identifiers have in BiGG, VMH, KEGG or MetaCyc, so a group may be only a fragment of its pathway.
The model names genes by KEGG entries, such as mka:MK0192. These are probably homologs, not this organism's own genes.

- Mg + Protoporphyrin + H2O + ATP ⇌ Mg-protoporphyrin IX + ADP + Phosphate + 3 H+ in the cytosol. Magnesium-protoporphyrin IX chelatase (EC 6.6.1.1), encoded by mka:MK0192 or ssan:NX02_18490.
- CoproporphyrinogenIII + 2 S-Adenosyl-L-methionine ⇌ 2 L-Methionine + ProtoporphyrinogenIX + 2 5'-Deoxyadenosine + 2 CO2 in the cytosol. Coproporphyrinogen-Iii:S-Adenosyl-L-Methionine Oxidoreductase(Decarboxylating) (EC 1.3.98.3, 1.3.99.22), encoded by dfo:Dform_00671.
- Cobalt-precorrin 5B + S-Adenosyl-L-methionine ⇌ Cobalt-precorrin 6 + S-Adenosyl-homocysteine + H+ in the cytosol. S-Adenosyl-L-Methionine:Cobalt-Precorrin-5B (C1)-Methyltransferase (EC 2.1.1.195), encoded by fpr:FP2_02770 or pth:PTH_0951 or fpra:CG447_11805.
- Chlorophyllide + Reducedferredoxin + 2 H+ ⇌ 2-deacetyl-2-vinyl bacteriochlorophyllide a + Oxidizedferredoxin in the cytosol. 3-vinylbacteriochlorophyllide-a:ferredoxin oxidoreductase, encoded by paa:Paes_1535.
- 2-devinyl-2-hydroxyethylchlorophyllide a + 2 H+ + Reducedferredoxin ⇌ 3-Hydroxyethylbacteriochlorophyllide a + Oxidizedferredoxin in the cytosol. 3-hydroxyethylbacteriochlorophyllide-a:ferredoxin oxidoreductase, encoded by paa:Paes_1535.
- Dimethylbenzimidazole + Nicotinate ribonucleotide ⇌ alpha-Ribazole 5'-phosphate + H+ + Niacin in the cytosol. CobT (EC 2.4.2.21), encoded by bpsa:BBU_1201.
- Adenosyl cobyrinate diamide + 4 H2O + 4 ATP + 4 L-Glutamine ⇌ Adenosylcobyric acid + 4 ADP + 4 Phosphate + 4 L-Glutamate + 4 H+ in the cytosol. adenosylcobyric acid synthase (glutamine-hydrolysing) (EC 6.3.5.10), encoded by dor:Desor_2793.
- Co2+ + Sirohydrochlorin ⇌ Cobalt-precorrin 2 + 2 H+ in the cytosol. Anaerobic Cobalt Chelatase (EC 4.99.1.3), encoded by kal:KALB_1452.
- L-Glutamate1-semialdehyde ⇌ 5-Aminolevulinate in the cytosol. (S)-4-Amino-5-oxopentanoate 4,5-aminomutase (EC 5.4.3.8), encoded by ckp:ckrop_1905.

Genes: mka:MK0192, ssan:NX02_18490, dfo:Dform_00671, fpr:FP2_02770, pth:PTH_0951, fpra:CG447_11805, paa:Paes_1535, bpsa:BBU_1201, dor:Desor_2793, kal:KALB_1452, ckp:ckrop_1905